# Metabolic pathways - Streptomyces cavourensis (part 6 of 9)
KEGG pathway scav01100
Organism: Streptomyces cavourensis (Prokaryotes > Bacteria > Actinomycetota > Streptomyces)
Genes are placed on KEGG's reference pathway by orthology. The organism may not use every step.

Further reactions
trans-Cinnamate <=> cis-3-(3-Carboxyethenyl)-3,5-cyclohexadiene-1,2-diol. trans-Cinnamate + Oxygen + NADH + H+ <=> cis-3-(3-Carboxyethenyl)-3,5-cyclohexadiene-1,2-diol + NAD+ (R06783, EC 1.14.12.19). Catalysed by 3-phenylpropionate/trans-cinnamate dioxygenase ferredoxin reductase component: CVT27_07225, CVT27_08880; 3-phenylpropionate/trans-cinnamate dioxygenase ferredoxin component: CVT27_06210.
trans-3-Hydroxycinnamate <=> trans-2,3-Dihydroxycinnamate. trans-3-Hydroxycinnamate + Oxygen + NADH + H+ <=> trans-2,3-Dihydroxycinnamate + H2O + NAD+ (R06787, EC 1.14.13.127). Catalysed by 3-(3-hydroxy-phenyl)propionate hydroxylase: CVT27_26150.
4-Methylbenzyl alcohol <=> p-Tolualdehyde. 4-Methylbenzyl alcohol + NAD+ <=> p-Tolualdehyde + NADH + H+ (R05282, EC 1.1.1.90). Catalysed by aryl-alcohol dehydrogenase: CVT27_32585.
2-Methylbenzyl alcohol <=> 2-Methylbenzaldehyde. 2-Methylbenzyl alcohol + NAD+ <=> 2-Methylbenzaldehyde + NADH + H+ (R05348, EC 1.1.1.90). Catalysed by aryl-alcohol dehydrogenase: CVT27_32585.
3-Methylbenzyl alcohol <=> 3-Methylbenzaldehyde. 3-Methylbenzyl alcohol + NAD+ <=> 3-Methylbenzaldehyde + NADH + H+ (R05347, EC 1.1.1.90). Catalysed by aryl-alcohol dehydrogenase: CVT27_32585.
Tetracycline <=> Chlortetracycline. Tetracycline + FADH2 + Cl- + Oxygen + H+ <=> Chlortetracycline + FAD + 2 H2O (R11478, EC 1.14.19.49). Catalysed by tetracycline 7-halogenase / FADH2 O2-dependent halogenase: CVT27_18180.
Oxaloacetate <=> L-Aspartate. L-Aspartate + 2-Oxoglutarate <=> Oxaloacetate + L-Glutamate (R00355, EC 2.6.1.1). Catalysed by aspartate aminotransferase: CVT27_01150, CVT27_20535.
Pyruvate <=> L-Alanine. L-Alanine + 2-Oxoglutarate <=> Pyruvate + L-Glutamate (R00258, EC 2.6.1.2). Catalysed by alanine-synthesizing transaminase: CVT27_06460, CVT27_22045.
(6Z,9Z,12Z,15Z,18Z,21Z)-Tetracosahexaenoyl-CoA => (2E,6Z,9Z,12Z,15Z,18Z,21Z)-Tetracosaheptaenoyl-CoA. (6Z,9Z,12Z,15Z,18Z,21Z)-Tetracosahexaenoyl-CoA + Oxygen <=> (2E,6Z,9Z,12Z,15Z,18Z,21Z)-Tetracosaheptaenoyl-CoA + Hydrogen peroxide (R07934, EC 1.3.3.6). Catalysed by acyl-CoA oxidase: CVT27_01605, CVT27_02700, CVT27_10290, CVT27_13315.
(6Z,9Z,12Z,15Z,18Z)-Tetracosapentaenoyl-CoA => (2E,6Z,9Z,12Z,15Z,18Z)-Tetracosahexaenoyl-CoA. (6Z,9Z,12Z,15Z,18Z)-Tetracosapentaenoyl-CoA + Oxygen <=> (2E,6Z,9Z,12Z,15Z,18Z)-Tetracosahexaenoyl-CoA + Hydrogen peroxide (R07950, EC 1.3.3.6). Catalysed by acyl-CoA oxidase: CVT27_01605, CVT27_02700, CVT27_10290, CVT27_13315.
Glycine <=> 5-Aminolevulinate. Succinyl-CoA + Glycine <=> 5-Aminolevulinate + CoA + CO2 (R00830, EC 2.3.1.37). Catalysed by 5-aminolevulinate synthase: hemA (CVT27_30445).
Anthraniloyl-CoA <=> 2-Methylquinolin-4-ol. Anthraniloyl-CoA + 2 Malonyl-CoA <=> 2-Methylquinolin-4-ol + 3 CO2 + 3 CoA (R12049, EC 2.3.1.-). Catalysed by acyl carrier protein: CVT27_00075, CVT27_01600, CVT27_08705, CVT27_10310, CVT27_28015, CVT27_30315.
Indoleglycerol phosphate <=> Indole. Indoleglycerol phosphate <=> Indole + D-Glyceraldehyde 3-phosphate (R02340, EC 4.2.1.20). Catalysed by tryptophan synthase alpha chain: CVT27_06845; tryptophan synthase beta chain: trpB.
Acetate <=> Acetyl-CoA. ATP + Acetate + CoA <=> AMP + Diphosphate + Acetyl-CoA (R00235, EC 6.2.1.1). Catalysed by acetyl-CoA synthetase: acs (CVT27_14365), CVT27_19885, CVT27_28065.
5,10-Methylenetetrahydrofolate <=> 5-Methyltetrahydrofolate. 5-Methyltetrahydrofolate + NAD+ <=> 5,10-Methylenetetrahydrofolate + NADH + H+ (R07168, EC 1.5.1.54). Catalysed by methylenetetrahydrofolate reductase (NADH): metF (CVT27_07210).
2-Oxo-3-hydroxy-4-phosphobutanoate <=> O-Phospho-4-hydroxy-L-threonine. O-Phospho-4-hydroxy-L-threonine + 2-Oxoglutarate <=> 2-Oxo-3-hydroxy-4-phosphobutanoate + L-Glutamate (R05085, EC 2.6.1.52). Catalysed by phosphoserine aminotransferase: CVT27_19385.
Pyridoxine phosphate <=> Pyridoxal phosphate. Pyridoxine phosphate + Oxygen <=> Hydrogen peroxide + Pyridoxal phosphate (R00278, EC 1.4.3.5). Catalysed by pyridoxamine 5'-phosphate oxidase: pdxH (CVT27_19605), CVT27_19990.
L-4-Hydroxyphenylglycine + L-Arginine + L-Serine <=> Nocardicin G. 5 ATP + 3 L-4-Hydroxyphenylglycine + L-Arginine + L-Serine + H2O <=> 5 AMP + 5 Diphosphate + Nocardicin G + L-4-Hydroxyphenylglycyl-L-arginine (R10880). Catalysed by MbtH protein: CVT27_00790, CVT27_13340, CVT27_31260, CVT27_32020.
O-Phospho-L-serine <=> N-[(2S)-2-Amino-2-carboxyethyl]-L-glutamate. O-Phospho-L-serine + L-Glutamate <=> N-[(2S)-2-Amino-2-carboxyethyl]-L-glutamate + Orthophosphate (R11705, EC 2.5.1.140). Catalysed by N-(2-amino-2-carboxyethyl)-L-glutamate synthase: CVT27_31255.
Thiamin monophosphate <=> Thiamine. Thiamin monophosphate + H2O <=> Thiamine + Orthophosphate (R02135, EC 3.1.3.100). Catalysed by ribosome biogenesis GTPase / thiamine phosphate phosphatase: rsgA (CVT27_23200), rsgA (CVT27_27910).
L-Tryptophan <=> Tryptamine. L-Tryptophan <=> Tryptamine + CO2 (R00685, EC 4.1.1.105, 4.1.1.28). Catalysed by aromatic-L-amino-acid/L-tryptophan decarboxylase: CVT27_13230.
2-trans,6-trans-Farnesal <=> Farnesoic acid. 2-trans,6-trans-Farnesal + NAD+ + H2O <=> Farnesoic acid + NADH + H+ (R08146, EC 1.2.1.3). Catalysed by aldehyde dehydrogenase (NAD+): CVT27_03880, CVT27_05155, CVT27_08395, CVT27_09785, CVT27_14080, CVT27_21740.
Maleic acid <=> Fumarate (R01087, EC 5.2.1.1). Catalysed by maleate isomerase: CVT27_14820.
L-Threonine <=> 2-Oxobutanoate. L-Threonine <=> 2-Oxobutanoate + Ammonia (R00996, EC 4.3.1.19). Catalysed by threonine dehydratase: CVT27_21950.
(Gal)1 (GlcNAc)2 (S)1 <=> (Gal)1 (GlcNAc)1 (S)1. G13074 + H2O <=> G01391 + N-Acetyl-D-glucosamine (R07809, EC 3.2.1.52). Catalysed by hexosaminidase: CVT27_11275, CVT27_21475, CVT27_28175.
(Gal)1 (GlcNAc)2 (S)2 <=> (Gal)1 (GlcNAc)1 (S)1. G13073 + H2O <=> G01391 + N-Acetyl-D-glucosamine 6-sulfate (R07810, EC 3.2.1.52). Catalysed by hexosaminidase: CVT27_11275, CVT27_21475, CVT27_28175.
N-Acetyl-D-mannosamine 6-phosphate <=> N-Acetylneuraminate 9-phosphate. N-Acetylneuraminate 9-phosphate + Orthophosphate <=> N-Acetyl-D-mannosamine 6-phosphate + Phosphoenolpyruvate + H2O (R04435, EC 2.5.1.56). Catalysed by N-acetylneuraminate synthase: CVT27_21580.
D-Glyceraldehyde 3-phosphate <=> (5-Formylfuran-3-yl)methyl phosphate. (5-Formylfuran-3-yl)methyl phosphate + Orthophosphate + 2 H2O <=> 2 D-Glyceraldehyde 3-phosphate (R10935, EC 4.2.3.153). Catalysed by (5-formylfuran-3-yl)methyl phosphate synthase: CVT27_32595.
L-Tyrosine <=> Tyramine. L-Tyrosine <=> Tyramine + CO2 (R00736, EC 4.1.1.28). Catalysed by aromatic-L-amino-acid/L-tryptophan decarboxylase: CVT27_13230.
Very-long-chain acyl-CoA <=> Very-long-chain alpha-carboxyacyl-CoA. ATP + Very-long-chain acyl-CoA + HCO3- <=> ADP + Orthophosphate + Very-long-chain alpha-carboxyacyl-CoA (R13256, EC 6.4.1.-). Catalysed by acetyl-CoA/propionyl-CoA/long-chain acyl-CoA carboxylase, biotin carboxylase, biotin carboxyl carrier protein: CVT27_18190, CVT27_21785; propionyl-CoA/long-chain acyl-CoA carboxylase carboxyl transferase subunit: CVT27_21810; acyl-CoA carboxylase epsilon subunit: CVT27_21805.
(2R)-O-Phospho-3-sulfolactate <=> (2R)-3-Sulfolactate. (2R)-O-Phospho-3-sulfolactate + H2O <=> (2R)-3-Sulfolactate + Orthophosphate (R05789, EC 3.1.3.71). Catalysed by 2-phosphosulfolactate phosphatase: CVT27_01950.
(2R)-3-Sulfolactate <=> 3-Sulfopyruvate. (2R)-3-Sulfolactate + NAD+ <=> 3-Sulfopyruvate + NADH + H+ (R07136, EC 1.1.1.37). Catalysed by malate dehydrogenase: CVT27_21355.
L-Arginine <=> L-Ornithine + Urea. L-Arginine + H2O <=> L-Ornithine + Urea (R00551, EC 3.5.3.1). Catalysed by arginase: CVT27_29140.
Propanoyl-CoA <=> Propenoyl-CoA. Propanoyl-CoA + Oxygen <=> Propenoyl-CoA + Hydrogen peroxide (R12356, EC 1.3.3.6). Catalysed by acyl-CoA oxidase: CVT27_01605, CVT27_02700, CVT27_10290, CVT27_13315.
3-Oxopropanoate <=> Acetyl-CoA. 3-Oxopropanoate + CoA + NAD+ <=> Acetyl-CoA + CO2 + NADH + H+ (R00705, EC 1.2.1.18, 1.2.1.27). Catalysed by malonate-semialdehyde dehydrogenase (acetylating) / methylmalonate-semialdehyde dehydrogenase: mmsA (CVT27_10040), mmsA (CVT27_28750).
3-Oxopropanoate <=> Acetyl-CoA. 3-Oxopropanoate + CoA + NADP+ <=> Acetyl-CoA + CO2 + NADPH + H+ (R00706, EC 1.2.1.18). Catalysed by malonate-semialdehyde dehydrogenase (acetylating) / methylmalonate-semialdehyde dehydrogenase: mmsA.
O-Phospho-L-homoserine <=> L-Threonine. O-Phospho-L-homoserine + H2O <=> L-Threonine + Orthophosphate (R01466, EC 4.2.3.1). Catalysed by threonine synthase: CVT27_17235, CVT27_18735, CVT27_23875.
N-Acylsphingosine <=> Sphingosine. N-Acylsphingosine + H2O <=> Fatty acid + Sphingosine (R01494, EC 3.5.1.23). Catalysed by neutral ceramidase: CVT27_02475.
LysW-L-glutamate <=> LysW-L-glutamyl 5-phosphate. LysW-L-glutamate + ATP <=> LysW-L-glutamyl 5-phosphate + ADP (R10930, EC 2.7.2.19). Catalysed by [amino group carrier protein]-L-2-aminoadipate/L-glutamate 6-kinase: CVT27_15450.
LysW-L-glutamyl 5-phosphate <=> LysW-L-glutamate 5-semialdehyde. LysW-L-glutamyl 5-phosphate + NADPH + H+ <=> LysW-L-glutamate 5-semialdehyde + NADP+ + Orthophosphate (R10931, EC 1.2.1.106). Catalysed by [amino group carrier protein]-6-phospho-L-2-aminoadipate/5-phospho-L-glutamate reductase: argC.
(GalNAc)2 (GlcA)1 (S)1 <=> DWA-2. G13043 + H2O <=> DWA-2 + N-Acetylgalactosamine (R07824, EC 3.2.1.35). Catalysed by hyaluronoglucosaminidase: CVT27_09855.
Acetoacetate <=> (R)-3-Hydroxybutanoate. (R)-3-Hydroxybutanoate + NAD+ <=> Acetoacetate + NADH + H+ (R01361, EC 1.1.1.30). Catalysed by 3-hydroxybutyrate dehydrogenase: CVT27_24625.
dTDP-3-methyl-4-oxo-2,6-dideoxy-D-glucose <=> dTDP-3-methyl-4-oxo-2,6-dideoxy-L-allose (R08934, EC 5.1.3.-). Catalysed by NDP-hexose 5-epimerase: CVT27_24490.
3-Aminopropanal <=> beta-Alanine. 3-Aminopropanal + NAD+ + H2O <=> beta-Alanine + NADH + H+ (R00904, EC 1.2.1.3). Catalysed by aldehyde dehydrogenase (NAD+): CVT27_03880, CVT27_05155, CVT27_08395, CVT27_09785, CVT27_14080, CVT27_21740.
L-Aspartate <=> (2S)-2-Nitrobutanedioate. L-Aspartate + 3 NADPH + 3 H+ + 3 Oxygen <=> (2S)-2-Nitrobutanedioate + 3 NADP+ + 4 H2O (R12907, EC 1.14.13.248). Catalysed by L-aspartate N-monooxygenase (nitrosuccinate-forming): CVT27_15270.
(2S)-2-Nitrobutanedioate <=> Nitrite. (2S)-2-Nitrobutanedioate <=> Fumarate + Nitrite (R12947, EC 4.3.99.5). Catalysed by nitrosuccinate lyase: pcaB (CVT27_15275).
8-Amino-7-(carboxyamino)nonanoate <=> Dethiobiotin. 8-Amino-7-(carboxyamino)nonanoate + ATP <=> Dethiobiotin + ADP + Orthophosphate (R12934, EC 6.3.3.3). Catalysed by dethiobiotin synthetase: CVT27_03055.
UDP-N-acetyl-alpha-D-glucosamine <=> UDP-N-acetyl-2-amino-2-deoxy-D-glucuronate. UDP-N-acetyl-alpha-D-glucosamine + 2 NAD+ + H2O <=> UDP-N-acetyl-2-amino-2-deoxy-D-glucuronate + 2 NADH + 2 H+ (R00421, EC 1.1.1.136). Catalysed by UDP-N-acetyl-D-glucosamine dehydrogenase: CVT27_14530, CVT27_21140.
UDP-2-acetamido-3-amino-2,3-dideoxy-alpha-D-glucuronate <=> UDP-2,3-diacetamido-2,3-dideoxy-alpha-D-glucuronate. Acetyl-CoA + UDP-2-acetamido-3-amino-2,3-dideoxy-alpha-D-glucuronate <=> CoA + UDP-2,3-diacetamido-2,3-dideoxy-alpha-D-glucuronate (R10100, EC 2.3.1.201). Catalysed by UDP-2-acetamido-3-amino-2,3-dideoxy-glucuronate N-acetyltransferase: CVT27_09530.
Decaprenol phosphate + UDP-N-acetyl-D-glucosamine <=> GlcNAc-pyrophosphoryldecaprenol. UDP-N-acetyl-D-glucosamine + Decaprenol phosphate <=> UMP + GlcNAc-pyrophosphoryldecaprenol (R12075, EC 2.7.8.35). Catalysed by UDP-GlcNAc:undecaprenyl-phosphate/decaprenyl-phosphate GlcNAc-1-phosphate transferase: CVT27_23930.
1D-myo-Inositol 3-phosphate <=> myo-Inositol. 1D-myo-Inositol 3-phosphate + H2O <=> myo-Inositol + Orthophosphate (R01187, EC 3.1.3.25). Catalysed by myo-inositol-1(or 4)-monophosphatase: CVT27_26545, CVT27_27545.
5-Hydroxy-L-tryptophan <=> Serotonin. 5-Hydroxy-L-tryptophan <=> Serotonin + CO2 (R02701, EC 4.1.1.28). Catalysed by aromatic-L-amino-acid/L-tryptophan decarboxylase: CVT27_13230.
L-Arginine <=> Guanidinoacetate. L-Arginine + Glycine <=> L-Ornithine + Guanidinoacetate (R00565, EC 2.1.4.1). Catalysed by glycine amidinotransferase: CVT27_08725.
2-Oxo-2,3-dihydrofuran-5-acetate <=> 3-Oxoadipate. 2-Oxo-2,3-dihydrofuran-5-acetate + H2O <=> 3-Oxoadipate (R02991, EC 3.1.1.24). Catalysed by 3-oxoadipate enol-lactonase: CVT27_28815; 3-oxoadipate enol-lactonase / 4-carboxymuconolactone decarboxylase: CVT27_28535.
1-Acyl-sn-glycerol 3-phosphate <=> Phosphatidate. Phosphatidate + CoA <=> 1-Acyl-sn-glycerol 3-phosphate + Acyl-CoA (R02241, EC 2.3.1.51). Catalysed by 1-acyl-sn-glycerol-3-phosphate acyltransferase: CVT27_02955, CVT27_04395, CVT27_05435, CVT27_07305.
1,2-Diacyl-sn-glycerol <=> Triacylglycerol. Triacylglycerol + CoA <=> 1,2-Diacyl-sn-glycerol + Acyl-CoA (R02251, EC 2.3.1.20). Catalysed by wax synthase / diacylglycerol O-acyltransferase: CVT27_31045.
2-Hydroxy-5-methyl-1-naphthoate <=> 2,7-Dihydroxy-5-methyl-1-naphthoate. 2-Hydroxy-5-methyl-1-naphthoate + 2 Reduced ferredoxin + 2 H+ + Oxygen <=> 2,7-Dihydroxy-5-methyl-1-naphthoate + 2 Oxidized ferredoxin + H2O (R10796, EC 1.14.15.31). Catalysed by 2-hydroxy-5-methyl-1-naphthoate 7-hydroxylase: CVT27_19390, CVT27_29455, CVT27_30230.
Monodechloroaminopyrrolnitrin <=> Aminopyrrolnitrin. Monodechloroaminopyrrolnitrin + FADH2 + Cl- + Oxygen + H+ <=> Aminopyrrolnitrin + FAD + 2 H2O (R11106, EC 1.14.19.-). Catalysed by tetracycline 7-halogenase / FADH2 O2-dependent halogenase: CVT27_18180.
delta-Carotene <=> alpha-Carotene (R06962, EC 5.5.1.19). Catalysed by lycopene beta-cyclase: CVT27_32530.
Prephenate <=> 3-(4-Hydroxyphenyl)pyruvate. Prephenate + NAD+ <=> 3-(4-Hydroxyphenyl)pyruvate + CO2 + NADH + H+ (R01728, EC 1.3.1.12). Catalysed by prephenate dehydrogenase: CVT27_05445.
Benzyl alcohol <=> Benzaldehyde. Benzyl alcohol + NAD+ <=> Benzaldehyde + NADH + H+ (R01763, EC 1.1.1.90). Catalysed by aryl-alcohol dehydrogenase: CVT27_32585.
L-Arogenate <=> L-Phenylalanine. L-Arogenate <=> L-Phenylalanine + H2O + CO2 (R00691, EC 4.2.1.51). Catalysed by prephenate dehydratase: CVT27_16680.
N-Acetyl-D-mannosamine <=> N-Acetylneuraminate. N-Acetylneuraminate + Orthophosphate <=> N-Acetyl-D-mannosamine + Phosphoenolpyruvate + H2O (R01804, EC 2.5.1.56). Catalysed by N-acetylneuraminate synthase: CVT27_21580.
L-Glutamate 5-semialdehyde <=> L-Glutamate. L-Glutamate 5-semialdehyde + NADP+ + H2O <=> L-Glutamate + NADPH + H+ (R13148, EC 1.2.1.88). Catalysed by 1-pyrroline-5-carboxylate dehydrogenase: pruA (CVT27_24920).
O-Acetyl-L-serine + Hydrogen sulfide <=> L-Cysteine. O-Acetyl-L-serine + Hydrogen sulfide <=> L-Cysteine + Acetate (R00897, EC 2.5.1.47). Catalysed by cysteine synthase: CVT27_02005.
UDP-N-acetyl-alpha-D-glucosamine <=> UDP-N-acetyl-D-mannosamine (R00420, EC 5.1.3.14). Catalysed by UDP-N-acetylglucosamine 2-epimerase (non-hydrolysing): CVT27_10885.
Hexadecanoic acid <=> Palmitoyl-CoA. ATP + Hexadecanoic acid + CoA <=> AMP + Palmitoyl-CoA + Diphosphate (R01280, EC 6.2.1.3). Catalysed by long-chain-fatty-acid---CoA ligase: CVT27_00540, CVT27_05085, CVT27_07350, CVT27_09360, CVT27_13295, CVT27_13350, CVT27_29260, CVT27_30435.
Ubiquinone + NADH + H+ => Ubiquinol + NAD+. Ubiquinone + NADH + H+ + 4 H+ <=> Ubiquinol + NAD+ + 4 H+ (R11945, EC 7.1.1.2). Catalysed by NADH-quinone oxidoreductase subunit A: CVT27_20180, CVT27_20390; NADH-quinone oxidoreductase subunit B: CVT27_20185, CVT27_20395; NADH-quinone oxidoreductase subunit C: CVT27_20190, CVT27_20400; NADH-quinone oxidoreductase subunit D: CVT27_13935, CVT27_20195; NADH-quinone oxidoreductase subunit E: CVT27_20200; NADH-quinone oxidoreductase subunit F: CVT27_20205; NADH-quinone oxidoreductase subunit G: CVT27_20210; NADH-quinone oxidoreductase subunit H: CVT27_20215, CVT27_20405; NADH-quinone oxidoreductase subunit I: CVT27_20220, CVT27_20410; NADH-quinone oxidoreductase subunit J: CVT27_20225, CVT27_20415; NADH-quinone oxidoreductase subunit K: CVT27_20230, CVT27_20420; NADH-quinone oxidoreductase subunit L: CVT27_20235, CVT27_20425; NADH-quinone oxidoreductase subunit M: CVT27_20240, CVT27_20430; NADH-quinone oxidoreductase subunit N: CVT27_20245, CVT27_20435.
D-Ribose 5-phosphate <=> 5-Phospho-alpha-D-ribose 1-diphosphate. ATP + D-Ribose 5-phosphate <=> AMP + 5-Phospho-alpha-D-ribose 1-diphosphate (R01049, EC 2.7.6.1). Catalysed by ribose-phosphate pyrophosphokinase: CVT27_12310.
D-Ribose 5-phosphate + D-Glyceraldehyde 3-phosphate + L-Glutamine <=> Pyridoxal phosphate. D-Ribose 5-phosphate + D-Glyceraldehyde 3-phosphate + L-Glutamine <=> Pyridoxal phosphate + L-Glutamate + 3 H2O + Orthophosphate (R10089, EC 4.3.3.6). Catalysed by pyridoxal 5'-phosphate synthase pdxS subunit: CVT27_04165; pyridoxal 5'-phosphate synthase pdxT subunit: CVT27_04160.
2-Oxoadipate <=> Glutaryl-CoA. 2-Oxoadipate + CoA + NAD+ <=> Glutaryl-CoA + CO2 + NADH + H+ (R01933, EC 1.2.1.-). Catalysed by dihydrolipoyl dehydrogenase: lpdA.
Cadaverine <=> N-Hydroxycadaverine. Cadaverine + FADH2 + Oxygen <=> N-Hydroxycadaverine + FAD + H2O (R13598, EC 1.14.13.-). Catalysed by putrescine/cadaverine/1,3-diaminopropane N-hydroxylase: CVT27_06620, CVT27_10480, CVT27_28775.
Malonyl-[acyl-carrier protein] + Hexadecanoyl-[acp] <=> 3-Oxostearoyl-[acp]. Hexadecanoyl-[acp] + Malonyl-[acyl-carrier protein] <=> 3-Oxostearoyl-[acp] + Acyl-carrier protein + CO2 (R07762, EC 2.3.1.179). Catalysed by 3-oxoacyl-[acyl-carrier-protein] synthase II: CVT27_00070, CVT27_01595, CVT27_01610, fabF, CVT27_10315, CVT27_28020, CVT27_28880.
3-Oxostearoyl-[acp] <=> (3R)-3-Hydroxyoctadecanoyl-[acyl-carrier protein]. 3-Oxostearoyl-[acp] + NADPH + H+ <=> (3R)-3-Hydroxyoctadecanoyl-[acyl-carrier protein] + NADP+ (R07763, EC 1.1.1.100). Catalysed by 3-oxoacyl-[acyl-carrier protein] reductase: CVT27_00080, CVT27_03330, fabG, CVT27_05885, CVT27_06750, CVT27_13305, CVT27_19175, CVT27_26045, CVT27_28335, CVT27_28860, CVT27_31395.
Octanoic acid <=> [Lipoyl-carrier protein E2]-N6-octanoyl-L-lysine. ATP + Octanoic acid + Lipoyl-carrier protein E2 <=> [Lipoyl-carrier protein E2]-N6-octanoyl-L-lysine + AMP + Diphosphate (R12429, EC 6.3.1.20). Catalysed by lipoate---protein ligase: CVT27_28720.
Retinol <=> Retinal. Retinol + NAD+ <=> Retinal + NADH + H+ (R02124, EC 1.1.1.1). Catalysed by S-(hydroxymethyl)glutathione dehydrogenase / alcohol dehydrogenase: CVT27_05150, CVT27_08220; alcohol dehydrogenase, propanol-preferring: CVT27_01525.
CoA <=> Acyl-carrier protein. CoA + Apo-[acyl-carrier protein] <=> Adenosine 3',5'-bisphosphate + Acyl-carrier protein (R01625, EC 2.7.8.7, 2.7.8.-). Catalysed by holo-[acyl-carrier protein] synthase: CVT27_20995; 4'-phosphopantetheinyl transferase: CVT27_14830, CVT27_18245, CVT27_30285.
Hexadecanoyl-[acp] <=> Hexadecenoyl-[acyl-carrier protein]. Hexadecanoyl-[acp] + 2 Reduced ferredoxin + Oxygen + 2 H+ <=> Hexadecenoyl-[acyl-carrier protein] + 2 Oxidized ferredoxin + 2 H2O (R08161, EC 1.14.19.2). Catalysed by acyl-[acyl-carrier protein] desaturase: CVT27_29820.
Acetoacetyl-CoA <=> Acetoacetate. Succinyl-CoA + Acetoacetate <=> Succinate + Acetoacetyl-CoA (R00410, EC 2.8.3.5). Catalysed by 3-oxoacid CoA-transferase subunit A: CVT27_24605.
Acetoacetyl-CoA <=> Acetoacetate. ATP + Acetoacetate + CoA <=> AMP + Diphosphate + Acetoacetyl-CoA (R01357, EC 6.2.1.16). Catalysed by acetoacetyl-CoA synthetase: CVT27_03590.
Acetoacetyl-CoA <=> (S)-3-Hydroxybutanoyl-CoA. (S)-3-Hydroxybutanoyl-CoA + NADP+ <=> Acetoacetyl-CoA + NADPH + H+ (R01976, EC 1.1.1.157). Catalysed by 3-hydroxybutyryl-CoA dehydrogenase: CVT27_00845, CVT27_04540, CVT27_24015, CVT27_27835, CVT27_29060.
(S)-3-Hydroxybutanoyl-CoA <=> (R)-3-Hydroxybutanoyl-CoA (R03276, EC 5.1.2.3). Catalysed by 3-hydroxyacyl-CoA dehydrogenase / enoyl-CoA hydratase / 3-hydroxybutyryl-CoA epimerase: CVT27_29870.
Butanoyl-CoA <=> Crotonoyl-CoA. Butanoyl-CoA + NADP+ <=> Crotonoyl-CoA + NADPH + H+ (R09738, EC 1.3.1.86). Catalysed by crotonyl-CoA reductase: ccrA (CVT27_29040).
3-Oxopropanoate <=> beta-Alanine. beta-Alanine + 2-Oxoglutarate <=> 3-Oxopropanoate + L-Glutamate (R00908, EC 2.6.1.19, 2.6.1.55). Catalysed by 4-aminobutyrate aminotransferase: CVT27_28670; 4-aminobutyrate aminotransferase / (S)-3-amino-2-methylpropionate transaminase / 5-aminovalerate transaminase: gabT; taurine---2-oxoglutarate transaminase: CVT27_14715.
Propanoyl-CoA <=> Propanoyl phosphate. Propanoyl-CoA + Orthophosphate <=> Propanoyl phosphate + CoA (R00921, EC 2.3.1.8). Catalysed by phosphate acetyltransferase: CVT27_24245.
Methylmalonate <=> (R)-Methylmalonyl-CoA. Methylmalonate + CoA + ATP <=> (R)-Methylmalonyl-CoA + AMP + Diphosphate (R03383, EC 6.2.1.-). Catalysed by malonyl-CoA/methylmalonyl-CoA synthetase: CVT27_08790.
Propanoyl-CoA <=> 2-Methylacetoacetyl-CoA. Propanoyl-CoA + Acetyl-CoA <=> CoA + 2-Methylacetoacetyl-CoA (R00927, EC 2.3.1.16). Catalysed by acetyl-CoA acyltransferase: CVT27_06740, CVT27_08430, CVT27_08235, CVT27_27345.
Propanoyl-CoA <=> Enzyme N6-(S-propyldihydrolipoyl)lysine. Propanoyl-CoA + Enzyme N6-(dihydrolipoyl)lysine <=> CoA + Enzyme N6-(S-propyldihydrolipoyl)lysine (R10998, EC 2.3.1.168). Catalysed by 2-oxoisovalerate dehydrogenase E2 component (dihydrolipoyl transacylase): CVT27_15970, CVT27_16060.
L-Glutamate <=> L-Glutamine. L-Glutamine + H2O <=> L-Glutamate + Ammonia (R00256, EC 3.5.1.2, 6.3.5.5). Catalysed by glutaminase: glsA (CVT27_00640), CVT27_09080; carbamoyl-phosphate synthase large subunit: carB; carbamoyl-phosphate synthase small subunit: CVT27_03965, CVT27_26875; phosphoribosylformylglycinamidine synthase subunit PurQ / glutaminase: CVT27_17520.
L-Glutamate <=> D-Glutamate (R00260, EC 5.1.1.3). Catalysed by glutamate racemase: CVT27_01935.
2-Oxoglutarate <=> L-Glutamate. 2 L-Glutamate + NADP+ <=> L-Glutamine + 2-Oxoglutarate + NADPH + H+ (R00114, EC 1.4.1.13). Catalysed by glutamate synthase (NADPH) large chain: CVT27_06790; glutamate synthase (NADPH) small chain: gltD.
L-Glutamate <=> (S)-1-Pyrroline-5-carboxylate. (S)-1-Pyrroline-5-carboxylate + NAD+ + 2 H2O <=> L-Glutamate + NADH + H+ (R00707, EC 1.2.1.88). Catalysed by 1-pyrroline-5-carboxylate dehydrogenase: pruA.
2-Oxoglutarate <=> L-Glutamate. L-Glutamate + NAD+ + H2O <=> 2-Oxoglutarate + Ammonia + NADH + H+ (R00243, EC 1.4.1.2, 1.4.1.3). Catalysed by glutamate dehydrogenase (NAD(P)+): CVT27_15460; glutamate dehydrogenase: CVT27_11505.
Glycine + 2-Oxoglutarate <=> Glyoxylate + L-Glutamate. Glycine + H2O + Oxygen <=> Glyoxylate + Ammonia + Hydrogen peroxide (R00366, EC 1.4.3.3). Catalysed by D-amino-acid oxidase: CVT27_29905.
Glyoxylate <=> 2-Hydroxy-3-oxopropanoate. 2 Glyoxylate <=> 2-Hydroxy-3-oxopropanoate + CO2 (R00013, EC 4.1.1.47). Catalysed by tartronate-semialdehyde synthase: gcl (CVT27_28090).
(4R)-4-Hydroxy-2-oxoglutarate <=> L-erythro-4-Hydroxyglutamate. L-erythro-4-Hydroxyglutamate + 2-Oxoglutarate <=> (4R)-4-Hydroxy-2-oxoglutarate + L-Glutamate (R05052, EC 2.6.1.1). Catalysed by aspartate aminotransferase: CVT27_01150, CVT27_20535.
L-erythro-4-Hydroxyglutamate <=> L-1-Pyrroline-3-hydroxy-5-carboxylate. L-1-Pyrroline-3-hydroxy-5-carboxylate + NAD+ + 2 H2O <=> L-erythro-4-Hydroxyglutamate + NADH + H+ (R04444, EC 1.2.1.88). Catalysed by 1-pyrroline-5-carboxylate dehydrogenase: pruA.
L-erythro-4-Hydroxyglutamate <=> L-1-Pyrroline-3-hydroxy-5-carboxylate. L-1-Pyrroline-3-hydroxy-5-carboxylate + NADP+ + 2 H2O <=> L-erythro-4-Hydroxyglutamate + NADPH + H+ (R04445, EC 1.2.1.88). Catalysed by 1-pyrroline-5-carboxylate dehydrogenase: pruA.
L-erythro-4-Hydroxyglutamate <=> L-4-Hydroxyglutamate semialdehyde. L-erythro-4-Hydroxyglutamate + NADH + H+ <=> L-4-Hydroxyglutamate semialdehyde + NAD+ + H2O (R05051, EC 1.2.1.88). Catalysed by 1-pyrroline-5-carboxylate dehydrogenase: pruA.
Glyoxylate <=> Glycolate. Glycolate + Acceptor <=> Glyoxylate + Reduced acceptor (R00476, EC 1.1.99.14). Catalysed by glycolate dehydrogenase FAD-linked subunit: CVT27_11180.
Hydroxypyruvate <=> 2-Hydroxy-3-oxopropanoate (R01394, EC 5.3.1.22). Catalysed by hydroxypyruvate isomerase: CVT27_28165.
Glycine <=> L-2-Amino-3-oxobutanoic acid. Acetyl-CoA + Glycine <=> CoA + L-2-Amino-3-oxobutanoic acid (R00371, EC 2.3.1.29). Catalysed by glycine C-acetyltransferase: CVT27_27610.
Glycine <=> L-Threonine. L-Threonine <=> Glycine + Acetaldehyde (R00751, EC 4.1.2.48). Catalysed by threonine aldolase: CVT27_02150.
L-Threonine <=> L-2-Amino-3-oxobutanoic acid. L-Threonine + NAD+ <=> L-2-Amino-3-oxobutanoic acid + NADH + H+ (R01465, EC 1.1.1.103). Catalysed by threonine 3-dehydrogenase: CVT27_27605.
Acetate <=> Acetyl-CoA. ATP + Acetate + CoA <=> ADP + Acetyl-CoA + Orthophosphate (R00229, EC 6.2.1.13). Catalysed by acetate---CoA ligase (ADP-forming): CVT27_19920.
Acetate <=> Acetyl adenylate. ATP + Acetate <=> Diphosphate + Acetyl adenylate (R00316, EC 6.2.1.1). Catalysed by acetyl-CoA synthetase: acs, CVT27_19885, CVT27_28065.
Acetyl adenylate <=> Acetyl-CoA. Acetyl adenylate + CoA <=> AMP + Acetyl-CoA (R00236, EC 6.2.1.1). Catalysed by acetyl-CoA synthetase: acs, CVT27_19885, CVT27_28065.
Acetaldehyde <=> Acetate. Acetaldehyde + NAD+ + H2O <=> Acetate + NADH + H+ (R00710, EC 1.2.1.3). Catalysed by aldehyde dehydrogenase (NAD+): CVT27_03880, CVT27_05155, CVT27_08395, CVT27_09785, CVT27_14080, CVT27_21740.
Acetaldehyde <=> Acetate. Acetaldehyde + NADP+ + H2O <=> Acetate + NADPH + H+ (R00711, EC 1.2.1.-). Catalysed by aldehyde dehydrogenase: CVT27_32275.
Acetyl phosphate <=> Acetate. Acetyl phosphate + H2O <=> Acetate + Orthophosphate (R00317, EC 3.6.1.7). Catalysed by acylphosphatase: CVT27_25370.
Pyruvate <=> (R)-Lactate. (R)-Lactate + Acceptor <=> Pyruvate + Reduced acceptor (R00297, EC 1.1.99.6). Catalysed by D-lactate dehydrogenase: CVT27_02820.
Pyruvate <=> (R)-Lactate. (R)-Lactate + NAD+ <=> Pyruvate + NADH + H+ (R00704, EC 1.1.1.28). Catalysed by D-lactate dehydrogenase: CVT27_07285.
Pyruvate <=> L-Cysteine. L-Cysteine + H2O <=> Hydrogen sulfide + Pyruvate + Ammonia (R00782, EC 4.4.1.1, 4.4.1.13). Catalysed by cystathionine gamma-lyase: CVT27_16530; cysteine-S-conjugate beta-lyase: CVT27_14950.
L-Cystine <=> Thiocysteine. L-Cystine + H2O <=> Pyruvate + Ammonia + Thiocysteine (R02408, EC 4.4.1.1, 4.4.1.13). Catalysed by cystathionine gamma-lyase: CVT27_16530; cysteine-S-conjugate beta-lyase: CVT27_14950.
L-Cysteate <=> 3-Sulfopyruvate. L-Cysteate + 2-Oxoglutarate <=> 3-Sulfopyruvate + L-Glutamate (R02433, EC 2.6.1.1). Catalysed by aspartate aminotransferase: CVT27_01150, CVT27_20535.
D-Alanine <=> D-Alanyl-D-alanine. ATP + 2 D-Alanine <=> ADP + Orthophosphate + D-Alanyl-D-alanine (R01150, EC 6.3.2.4). Catalysed by D-alanine-D-alanine ligase: CVT27_25290.
Pyruvate <=> Mercaptopyruvate. Mercaptopyruvate + Thioredoxin <=> Hydrogen sulfide + Pyruvate + Thioredoxin disulfide (R03105, EC 2.8.1.2). Catalysed by thiosulfate/3-mercaptopyruvate sulfurtransferase: CVT27_18030, CVT27_26515.
Pyruvate <=> Acetate. Pyruvate + Ubiquinone + H2O <=> Acetate + Ubiquinol + CO2 (R03145, EC 1.2.5.1). Catalysed by pyruvate dehydrogenase (quinone): CVT27_27940.
3-Sulfinylpyruvate <=> 3-Sulfino-L-alanine. 3-Sulfino-L-alanine + 2-Oxoglutarate <=> 3-Sulfinylpyruvate + L-Glutamate (R02619, EC 2.6.1.1). Catalysed by aspartate aminotransferase: CVT27_01150, CVT27_20535.
3-Sulfino-L-alanine <=> Sulfur dioxide. 3-Sulfino-L-alanine <=> L-Alanine + Sulfur dioxide (R00863, EC 4.1.1.12). Catalysed by aspartate 4-decarboxylase: CVT27_10565.
L-Cysteine + [Enzyme]-cysteine <=> [Enzyme]-S-sulfanylcysteine. [Enzyme]-cysteine + L-Cysteine <=> [Enzyme]-S-sulfanylcysteine + L-Alanine (R07460, EC 2.8.1.7). Catalysed by cysteine desulfurase: CVT27_07455, CVT27_24755.
3-Sulfino-L-alanine <=> Hypotaurine. 3-Sulfino-L-alanine <=> Hypotaurine + CO2 (R02466, EC 4.1.1.15). Catalysed by glutamate decarboxylase: CVT27_14060.
Taurine <=> L-Cysteate. L-Cysteate <=> Taurine + CO2 (R01682, EC 4.1.1.15). Catalysed by glutamate decarboxylase: CVT27_14060.
Taurine <=> Sulfoacetaldehyde. Taurine + 2-Oxoglutarate <=> Sulfoacetaldehyde + L-Glutamate (R01684, EC 2.6.1.55). Catalysed by taurine---2-oxoglutarate transaminase: CVT27_14715.
Mercaptopyruvate <=> L-Cysteine. L-Cysteine + 2-Oxoglutarate <=> Mercaptopyruvate + Glutamate (R00896, EC 2.6.1.1). Catalysed by aspartate aminotransferase: CVT27_01150, CVT27_20535.
Phosphoenolpyruvate <=> Pyruvate. Nucleoside triphosphate + Pyruvate <=> NDP + Phosphoenolpyruvate (R02320, EC 2.7.1.40). Catalysed by pyruvate kinase: pyk.
Phosphoenolpyruvate <=> Enolpyruvoyl-2-diphospho-5'-guanosine. Phosphoenolpyruvate + GTP <=> Enolpyruvoyl-2-diphospho-5'-guanosine + Diphosphate (R12646, EC 2.7.7.105). Catalysed by 2-phospho-L-lactate/phosphoenolpyruvate guanylyltransferase: cofC.
Enolpyruvoyl-2-diphospho-5'-guanosine <=> Dehydro coenzyme F420-0. Enolpyruvoyl-2-diphospho-5'-guanosine + 7,8-Didemethyl-8-hydroxy-5-deazariboflavin <=> GMP + Dehydro coenzyme F420-0 (R12648, EC 2.7.8.28). Catalysed by LPPG:FO 2-phospho-L-lactate transferase: CVT27_11710.
Dehydro coenzyme F420-0 <=> Coenzyme F420-0. Coenzyme F420-0 + FMN <=> Dehydro coenzyme F420-0 + Reduced FMN (R12720, EC 1.3.8.17). Catalysed by dehydro coenzyme F420 reductase / coenzyme F420-0:L-glutamate ligase / coenzyme F420-1:gamma-L-glutamate ligase: CVT27_11715.
Oxaloacetate <=> L-Aspartate. L-Aspartate + H2O + Oxygen <=> Oxaloacetate + Ammonia + Hydrogen peroxide (R00357, EC 1.4.3.16). Catalysed by L-aspartate oxidase: CVT27_13890.
Glycine <=> N,N-Dimethylglycine. 2 S-Adenosyl-L-methionine + Glycine <=> 2 S-Adenosyl-L-homocysteine + N,N-Dimethylglycine (R10060, EC 2.1.1.156). Catalysed by glycine/sarcosine N-methyltransferase: CVT27_28440.
2-Oxoglutarate <=> Succinyl-CoA. 2-Oxoglutarate + CoA + NAD+ <=> Succinyl-CoA + CO2 + NADH + H+ (R08549, EC 1.2.1.105). Catalysed by dihydrolipoyl dehydrogenase: lpdA; multifunctional 2-oxoglutarate metabolism enzyme: kgd.
